Water-water cycle in an organism or community that the file does not name
Subsystem of Model Exported from COBRA Toolbox (emilpaulitz/PCM), a genome-scale metabolic model of an organism or community that the file does not name. It holds 31 reactions and 48 genes.

reaction | equation | compartment | EC | gene rule | PMID
Mehler reaction, oxygen reduction from PSI | O2, oxygen + Reduced ferredoxin → Oxidized ferredoxin + Superoxide | chloroplast | 1.97.1.12 | ATShahdara_CG10040 and ATShahdara_CG10050 and ATShahdara_1G12040 and ATShahdara_1G17110 and ATShahdara_1G37090 and ATShahdara_1G38010 and ATShahdara_1G47770 and ATShahdara_1G51000 and ATShahdara_2G19630 and ATShahdara_2G44720 and ATShahdara_4G19740 and ATShahdara_5G62500 and AtCg00510 and AtCg00630 and AtCg01060 | -
photosystem I | Oxidized ferredoxin + Photon + Reduced plastocyanin → Reduced ferredoxin + Oxidized plastocyanin | chloroplast | 1.97.1.12 | ATShahdara_CG10040 and ATShahdara_CG10050 and ATShahdara_1G12040 and ATShahdara_1G17110 and ATShahdara_1G37090 and ATShahdara_1G38010 and ATShahdara_1G47770 and ATShahdara_1G51000 and ATShahdara_2G19630 and ATShahdara_2G44720 and ATShahdara_4G19740 and ATShahdara_5G62500 and AtCg00510 and AtCg00630 and AtCg01060 | -
Mehler reaction, oxygen reduction from PSI | O2, oxygen + Reduced ferredoxin → Oxidized ferredoxin + Superoxide | chloroplast | 1.97.1.12 | ATShahdara_CG10040 and ATShahdara_CG10050 and ATShahdara_1G12040 and ATShahdara_1G17110 and ATShahdara_1G37090 and ATShahdara_1G38010 and ATShahdara_1G51000 and ATShahdara_2G19630 and ATShahdara_2G44720 and ATShahdara_3G25350 and ATShahdara_4G19740 and ATShahdara_5G62500 and AtCg00510 and AtCg00630 and AtCg01060 | -
photosystem I | Oxidized ferredoxin + Photon + Reduced plastocyanin → Reduced ferredoxin + Oxidized plastocyanin | chloroplast | 1.97.1.12 | ATShahdara_CG10040 and ATShahdara_CG10050 and ATShahdara_1G12040 and ATShahdara_1G17110 and ATShahdara_1G37090 and ATShahdara_1G38010 and ATShahdara_1G51000 and ATShahdara_2G19630 and ATShahdara_2G44720 and ATShahdara_3G25350 and ATShahdara_4G19740 and ATShahdara_5G62500 and AtCg00510 and AtCg00630 and AtCg01060 | -
Mehler reaction, oxygen reduction from PSI | O2, oxygen + Reduced ferredoxin → Oxidized ferredoxin + Superoxide | chloroplast | 1.97.1.12 | ATShahdara_CG10040 and ATShahdara_CG10050 and ATShahdara_1G12040 and ATShahdara_1G17110 and ATShahdara_1G37090 and ATShahdara_1G38010 and ATShahdara_1G47770 and ATShahdara_1G51000 and ATShahdara_2G44720 and ATShahdara_4G19740 and ATShahdara_4G35780 and ATShahdara_5G62500 and AtCg00510 and AtCg00630 and AtCg01060 | -
photosystem I | Oxidized ferredoxin + Photon + Reduced plastocyanin → Reduced ferredoxin + Oxidized plastocyanin | chloroplast | 1.97.1.12 | ATShahdara_CG10040 and ATShahdara_CG10050 and ATShahdara_1G12040 and ATShahdara_1G17110 and ATShahdara_1G37090 and ATShahdara_1G38010 and ATShahdara_1G47770 and ATShahdara_1G51000 and ATShahdara_2G44720 and ATShahdara_4G19740 and ATShahdara_4G35780 and ATShahdara_5G62500 and AtCg00510 and AtCg00630 and AtCg01060 | -
Mehler reaction, oxygen reduction from PSI | O2, oxygen + Reduced ferredoxin → Oxidized ferredoxin + Superoxide | chloroplast | 1.97.1.12 | ATShahdara_CG10040 and ATShahdara_CG10050 and ATShahdara_1G17110 and ATShahdara_1G37090 and ATShahdara_1G38010 and ATShahdara_1G47770 and ATShahdara_1G51000 and ATShahdara_2G19630 and ATShahdara_2G44720 and ATShahdara_4G13000 and ATShahdara_4G19740 and ATShahdara_5G62500 and AtCg00510 and AtCg00630 and AtCg01060 | -
photosystem I | Oxidized ferredoxin + Photon + Reduced plastocyanin → Reduced ferredoxin + Oxidized plastocyanin | chloroplast | 1.97.1.12 | ATShahdara_CG10040 and ATShahdara_CG10050 and ATShahdara_1G17110 and ATShahdara_1G37090 and ATShahdara_1G38010 and ATShahdara_1G47770 and ATShahdara_1G51000 and ATShahdara_2G19630 and ATShahdara_2G44720 and ATShahdara_4G13000 and ATShahdara_4G19740 and ATShahdara_5G62500 and AtCg00510 and AtCg00630 and AtCg01060 | -
Mehler reaction, oxygen reduction from PSI | O2, oxygen + Reduced ferredoxin → Oxidized ferredoxin + Superoxide | chloroplast | 1.97.1.12 | ATShahdara_CG10040 and ATShahdara_CG10050 and ATShahdara_1G12040 and ATShahdara_1G17110 and ATShahdara_1G37090 and ATShahdara_1G38010 and ATShahdara_1G51000 and ATShahdara_2G44720 and ATShahdara_3G25350 and ATShahdara_4G19740 and ATShahdara_4G35780 and ATShahdara_5G62500 and AtCg00510 and AtCg00630 and AtCg01060 | -
photosystem I | Oxidized ferredoxin + Photon + Reduced plastocyanin → Reduced ferredoxin + Oxidized plastocyanin | chloroplast | 1.97.1.12 | ATShahdara_CG10040 and ATShahdara_CG10050 and ATShahdara_1G12040 and ATShahdara_1G17110 and ATShahdara_1G37090 and ATShahdara_1G38010 and ATShahdara_1G51000 and ATShahdara_2G44720 and ATShahdara_3G25350 and ATShahdara_4G19740 and ATShahdara_4G35780 and ATShahdara_5G62500 and AtCg00510 and AtCg00630 and AtCg01060 | -
Mehler reaction, oxygen reduction from PSI | O2, oxygen + Reduced ferredoxin → Oxidized ferredoxin + Superoxide | chloroplast | 1.97.1.12 | ATShahdara_CG10040 and ATShahdara_CG10050 and ATShahdara_1G17110 and ATShahdara_1G37090 and ATShahdara_1G38010 and ATShahdara_1G51000 and ATShahdara_2G19630 and ATShahdara_2G44720 and ATShahdara_3G25350 and ATShahdara_4G13000 and ATShahdara_4G19740 and ATShahdara_5G62500 and AtCg00510 and AtCg00630 and AtCg01060 | -
photosystem I | Oxidized ferredoxin + Photon + Reduced plastocyanin → Reduced ferredoxin + Oxidized plastocyanin | chloroplast | 1.97.1.12 | ATShahdara_CG10040 and ATShahdara_CG10050 and ATShahdara_1G17110 and ATShahdara_1G37090 and ATShahdara_1G38010 and ATShahdara_1G51000 and ATShahdara_2G19630 and ATShahdara_2G44720 and ATShahdara_3G25350 and ATShahdara_4G13000 and ATShahdara_4G19740 and ATShahdara_5G62500 and AtCg00510 and AtCg00630 and AtCg01060 | -
Mehler reaction, oxygen reduction from PSI | O2, oxygen + Reduced ferredoxin → Oxidized ferredoxin + Superoxide | chloroplast | 1.97.1.12 | ATShahdara_CG10040 and ATShahdara_CG10050 and ATShahdara_1G17110 and ATShahdara_1G37090 and ATShahdara_1G38010 and ATShahdara_1G47770 and ATShahdara_1G51000 and ATShahdara_2G44720 and ATShahdara_4G13000 and ATShahdara_4G19740 and ATShahdara_4G35780 and ATShahdara_5G62500 and AtCg00510 and AtCg00630 and AtCg01060 | -
photosystem I | Oxidized ferredoxin + Photon + Reduced plastocyanin → Reduced ferredoxin + Oxidized plastocyanin | chloroplast | 1.97.1.12 | ATShahdara_CG10040 and ATShahdara_CG10050 and ATShahdara_1G17110 and ATShahdara_1G37090 and ATShahdara_1G38010 and ATShahdara_1G47770 and ATShahdara_1G51000 and ATShahdara_2G44720 and ATShahdara_4G13000 and ATShahdara_4G19740 and ATShahdara_4G35780 and ATShahdara_5G62500 and AtCg00510 and AtCg00630 and AtCg01060 | -
Mehler reaction, oxygen reduction from PSI | O2, oxygen + Reduced ferredoxin → Oxidized ferredoxin + Superoxide | chloroplast | 1.97.1.12 | ATShahdara_CG10040 and ATShahdara_CG10050 and ATShahdara_1G17110 and ATShahdara_1G37090 and ATShahdara_1G38010 and ATShahdara_1G51000 and ATShahdara_2G44720 and ATShahdara_3G25350 and ATShahdara_4G13000 and ATShahdara_4G19740 and ATShahdara_4G35780 and ATShahdara_5G62500 and AtCg00510 and AtCg00630 and AtCg01060 | -
photosystem I | Oxidized ferredoxin + Photon + Reduced plastocyanin → Reduced ferredoxin + Oxidized plastocyanin | chloroplast | 1.97.1.12 | ATShahdara_CG10040 and ATShahdara_CG10050 and ATShahdara_1G17110 and ATShahdara_1G37090 and ATShahdara_1G38010 and ATShahdara_1G51000 and ATShahdara_2G44720 and ATShahdara_3G25350 and ATShahdara_4G13000 and ATShahdara_4G19740 and ATShahdara_4G35780 and ATShahdara_5G62500 and AtCg00510 and AtCg00630 and AtCg01060 | -
superoxide:superoxide oxidoreductase | 2 H+, proton + 2 Superoxide → O2, oxygen + Hydrogen peroxide | chloroplast | 1.15.1.1 | ATShahdara_2G26790 | -
superoxide:superoxide oxidoreductase (reversible) | O2, oxygen + Hydrogen peroxide → 2 H+, proton + 2 Superoxide | chloroplast | 1.15.1.1 | ATShahdara_2G26790 | -
photosystem II | 2 H2O, water [chloroplast] + 4 H+, proton [chloroplast] + 4 Photon [chloroplast] + 2 Plastoquinone-9 [chloroplast] → O2, oxygen [chloroplast] + 4 H+, proton [thylakoidLumen] + 2 Plastoquinol-9 [chloroplast] | several | 1.10.3.9 | ATShahdara_CG10020 and ATShahdara_CG10160 and ATShahdara_CG10280 and ATShahdara_1G15490 and ATShahdara_1G42710 and ATShahdara_1G60400 and ATShahdara_1G71040 and ATShahdara_2G13750 and ATShahdara_2G28940 and ATShahdara_3G30350 and ATShahdara_3G46630 and ATShahdara_4G14120 and AtCg00070 and AtCg00080 and AtCg00220 and AtCg00270 and AtCg00300 and AtCg00550 and AtCg00560 and AtCg00570 and AtCg00580 and AtCg00690 and AtCg00700 and AtCg00710 | -
photosystem II | 2 H2O, water [chloroplast] + 4 H+, proton [chloroplast] + 4 Photon [chloroplast] + 2 Plastoquinone-9 [chloroplast] → O2, oxygen [chloroplast] + 4 H+, proton [thylakoidLumen] + 2 Plastoquinol-9 [chloroplast] | several | 1.10.3.9 | ATShahdara_CG10020 and ATShahdara_CG10160 and ATShahdara_CG10280 and ATShahdara_1G15490 and ATShahdara_1G42710 and ATShahdara_1G60400 and ATShahdara_1G71040 and ATShahdara_2G13750 and ATShahdara_2G28940 and ATShahdara_3G30350 and ATShahdara_3G46630 and ATShahdara_4G28200 and AtCg00070 and AtCg00080 and AtCg00220 and AtCg00270 and AtCg00300 and AtCg00550 and AtCg00560 and AtCg00570 and AtCg00580 and AtCg00690 and AtCg00700 and AtCg00710 | -
photosystem II | 2 H2O, water [chloroplast] + 4 H+, proton [chloroplast] + 4 Photon [chloroplast] + 2 Plastoquinone-9 [chloroplast] → O2, oxygen [chloroplast] + 4 H+, proton [thylakoidLumen] + 2 Plastoquinol-9 [chloroplast] | several | 1.10.3.9 | ATShahdara_CG10020 and ATShahdara_CG10160 and ATShahdara_CG10280 and ATShahdara_1G15490 and ATShahdara_1G42710 and ATShahdara_1G60400 and ATShahdara_1G71040 and ATShahdara_2G13750 and ATShahdara_2G28940 and ATShahdara_3G30350 and ATShahdara_4G14120 and ATShahdara_5G65090 and AtCg00070 and AtCg00080 and AtCg00220 and AtCg00270 and AtCg00300 and AtCg00550 and AtCg00560 and AtCg00570 and AtCg00580 and AtCg00690 and AtCg00700 and AtCg00710 | -
photosystem II | 2 H2O, water [chloroplast] + 4 H+, proton [chloroplast] + 4 Photon [chloroplast] + 2 Plastoquinone-9 [chloroplast] → O2, oxygen [chloroplast] + 4 H+, proton [thylakoidLumen] + 2 Plastoquinol-9 [chloroplast] | several | 1.10.3.9 | ATShahdara_CG10020 and ATShahdara_CG10160 and ATShahdara_CG10280 and ATShahdara_1G15490 and ATShahdara_1G42710 and ATShahdara_1G60400 and ATShahdara_1G71040 and ATShahdara_2G13750 and ATShahdara_2G28940 and ATShahdara_3G30350 and ATShahdara_4G28200 and ATShahdara_5G65090 and AtCg00070 and AtCg00080 and AtCg00220 and AtCg00270 and AtCg00300 and AtCg00550 and AtCg00560 and AtCg00570 and AtCg00580 and AtCg00690 and AtCg00700 and AtCg00710 | -
NADH:monodehydroascorbate oxidoreductase | NADH + H+, proton + 2 Monodehydroascorbate → 2 Ascorbate + NAD+ | chloroplast | 1.6.5.4 | ATShahdara_1G56780 | -
L-ascorbate:hydrogen-peroxide oxidoreductase | Hydrogen peroxide + Ascorbate → 2 H2O, water + Dehydroascorbate | chloroplast | 1.11.1.11 | ATShahdara_1G69490 | -
(reversible) | Ascorbate + Dehydroascorbate → 2 Monodehydroascorbate | chloroplast | 1.11.1.11 | ATShahdara_1G69490 | -
rxn02280 | 2 Monodehydroascorbate → Ascorbate + Dehydroascorbate | chloroplast | 1.11.1.11 | ATShahdara_1G69490 | -
L-ascorbate:hydrogen-peroxide oxidoreductase | Hydrogen peroxide + Ascorbate → 2 H2O, water + Dehydroascorbate | chloroplast | 1.11.1.11 | ATShahdara_4G15950 | -
(reversible) | Ascorbate + Dehydroascorbate → 2 Monodehydroascorbate | chloroplast | 1.11.1.11 | ATShahdara_4G15950 | -
rxn02280 | 2 Monodehydroascorbate → Ascorbate + Dehydroascorbate | chloroplast | 1.11.1.11 | ATShahdara_4G15950 | -
L-ascorbate peroxidase | Hydrogen peroxide + 2 Ascorbate → 2 H2O, water + 2 Monodehydroascorbate | chloroplast | 1.11.1.11 | ATShahdara_1G69490 | -
L-ascorbate peroxidase | Hydrogen peroxide + 2 Ascorbate → 2 H2O, water + 2 Monodehydroascorbate | chloroplast | 1.11.1.11 | ATShahdara_4G15950 | -